sucrose degradation III (sucrose invertase) in an organism or community that the file does not name
Subsystem of Rectum.out.p_ctg.gfa.seq.fa.len.linear.fa.bin.721 (ParkinsonLab/ChickenGIT_modeling), a genome-scale metabolic model of an organism or community that the file does not name. It holds 4 reactions and 1 gene.

1. D-glucose-6-phosphate aldose-ketose-isomerase, EC 5.3.1.9
   D-glucose-6-phosphate <-> D-fructose-6-phosphate  (cytosol)
   Genes: sequence_1_404542_405828

2. beta-D-Glucose 6-phosphate ketol-isomerase, EC 5.3.1.9
   beta-D-Glucose 6-phosphate <-> D-fructose-6-phosphate  (cytosol)
   Genes: sequence_1_404542_405828

3. alpha-D-Glucose 6-phosphate ketol-isomerase, EC 5.3.1.9
   D-glucose-6-phosphate <-> beta-D-Glucose 6-phosphate  (cytosol)
   Genes: sequence_1_404542_405828

4. alpha-D-Glucose 6-phosphate ketol-isomerase, EC 5.3.1.9
   6-O-phosphonato-alpha-D-glucopyranose <-> 6-O-phosphonato-beta-D-fructofuranose  (cytosol)
   Genes: sequence_1_404542_405828